One subsystem of Path2Models BMID000000141008, a genome-scale metabolic model of Yersinia enterocolitica serotype O:8 / biotype 1B (strain 8081): 1 reaction and 4 genes.
The model assigns no subsystems; reactions are grouped by the KEGG pathway of their KEGG reaction, so a group may be only a fragment of its pathway. Arrows are two-way because the pipeline did not curate directions.

1. Acetyl-CoA:carbon-dioxide ligase (ADP-forming), EC 6.4.1.2
   H(+) + malonyl-CoA(5-) + ADP + phosphate <=> acetyl-CoA(4-) + ATP + bicarbonate  (intracellular)
   Genes: YE1311 or YE3268 or YE3811 or YE3812

Subsystem: Tetracycline biosynthesis